# Cardiolipin Biosynthesis CL(10:0/a-15:0/i-20:0/a-21:0) (SMP0179871)

Organism: Homo sapiens
Category: Metabolic

## Description
Cardiolipin (CL) is an important component of the inner mitochondrial membrane where it constitutes about 20% of the total lipid composition. It is essential for the optimal function of numerous enzymes that are involved in mitochondrial energy metabolism (Wikipedia). Cardiolipin biosynthesis occurs mainly in the mitochondria, but there also exists an alternative synthesis route for CDP-diacylglycerol that takes place in the endoplasmic reticulum. This second route may supplement this pathway. All membrane-localized enzymes are coloured dark green in the image. First, dihydroxyacetone phosphate (or glycerone phosphate) from glycolysis is used by the cytosolic enzyme glycerol-3-phosphate dehydrogenase [NAD(+)] to synthesize sn-glycerol 3-phosphate. Second, the mitochondrial outer membrane enzyme glycerol-3-phosphate acyltransferase esterifies an acyl-group to the sn-1 position of sn-glycerol 3-phosphate to form 1-acyl-sn-glycerol 3-phosphate (lysophosphatidic acid or LPA). Third, the enzyme 1-acyl-sn-glycerol-3-phosphate acyltransferase converts LPA into phosphatidic acid (PA or 1,2-diacyl-sn-glycerol 3-phosphate) by esterifying an acyl-group to the sn-2 position of the glycerol backbone. PA is then transferred to the inner mitochondrial membrane to continue cardiolipin synthesis. Fourth, magnesium-dependent phosphatidate cytidylyltransferase catalyzes the conversion of PA into CDP-diacylglycerol. Fifth, CDP-diacylglycerol--glycerol-3-phosphate 3-phosphatidyltransferase synthesizes phosphatidylglycerophosphate (PGP). Sixth, phosphatidylglycerophosphatase and protein-tyrosine phosphatase dephosphorylates PGP to form phosphatidylglycerol (PG). Last, cardiolipin synthase catalyzes the synthesis of cardiolipin by transferring a phosphatidyl group from a second CDP-diacylglycerol to PG. It requires a divalent metal cation cofactor.

## Proteins
Glycerol-3-phosphate dehydrogenase [NAD(+)], cytoplasmic (GPD1, P21695); 1-Acyl-sn-glycerol-3-phosphate acyltransferase epsilon (AGPAT5, Q9NUQ2); Phosphatidate cytidylyltransferase 2 (CDS2, O95674); CDP-diacylglycerol--glycerol-3-phosphate 3-phosphatidyltransferase, mitochondrial (PGS1, Q32NB8); Phosphatidylglycerophosphatase and protein-tyrosine phosphatase 1 (PTPMT1, Q8WUK0); Cardiolipin synthase (CRLS1, Q9UJA2); Glycerol-3-phosphate acyltransferase

## Genes in the diagram
GPAM

## Metabolites
Anteisopentadecanoyl-CoA; CDP-DG(i-20:0/a-21:0); Coenzyme A; Cytidine monophosphate; Cytidine triphosphate; Decanoyl-CoA; Dihydroxyacetone phosphate; Glycerol 3-phosphate; Hydrogen Ion; LysoPA(10:0/0:0); NAD; NADH; PA(10:0/a-15:0); PG(16:0/16:0); Phosphate; Pyrophosphate; Water

## Reactions among these elements
1. Dihydroxyacetone phosphate + NADH => Glycerol 3-phosphate + NAD; catalyst: Glycerol-3-phosphate dehydrogenase [NAD(+)], cytoplasmic (GPD1)
2. Decanoyl-CoA + Glycerol 3-phosphate => Coenzyme A + LysoPA(10:0/0:0); catalyst: Glycerol-3-phosphate acyltransferase (GPAM), glycerol-3-phosphate acyltransferase
3. LysoPA(10:0/0:0) + Anteisopentadecanoyl-CoA => Coenzyme A + PA(10:0/a-15:0); catalyst: 1-Acyl-sn-glycerol-3-phosphate acyltransferase epsilon

## References
PMID 16678169, PMID 21173190, PMID 22409430, PMID 18238778, PMID 16460752, PMID 24549054, PMID 7772607, PMID 14702039, PMID 17974005